# De Novo Triacylglycerol Biosynthesis TG(22:0/13:0/21:0) (SMP0026531, PW027406)

Organism: Homo sapiens
Category: Metabolic

## Reactions and transport
1. NADH + Dihydroxyacetone phosphate + Hydrogen Ion => NAD + Glycerol 3-phosphate; catalysed by Glycerol-3-phosphate dehydrogenase [NAD(+)], cytoplasmic (GPD1)
2. Docosanoyl-CoA + Glycerol 3-phosphate => Coenzyme A + LPA(22:0/0:0); catalysed by Glycerol-3-phosphate acyltransferase 1, mitochondrial (GPAM)
3. Tridecanoyl-CoA + LPA(22:0/0:0) => Coenzyme A + PA(22:0/13:0); catalysed by 1-acyl-sn-glycerol-3-phosphate acyltransferase alpha (AGPAT1)
4. PA(22:0/13:0) + Water => Phosphate + DG(22:0/13:0/0:0); catalysed by Phosphatidate phosphatase LPIN1 (LPIN1)
5. Heneicosanoyl-CoA + DG(22:0/13:0/0:0) => Coenzyme A + TG(22:0/13:0/21:0); catalysed by Diacylglycerol O-acyltransferase 1 (DGAT1)

## Linked pathways
Glycolysis via Dihydroxyacetone phosphate

## Proteins
Glycerol-3-phosphate acyltransferase 1, mitochondrial (GPAM, Q9HCL2); Glycerol-3-phosphate dehydrogenase [NAD(+)], cytoplasmic (GPD1, P21695); 1-acyl-sn-glycerol-3-phosphate acyltransferase alpha (AGPAT1, Q99943); Diacylglycerol O-acyltransferase 1 (DGAT1, O75907); Phosphatidate phosphatase LPIN1 (LPIN1, Q14693)

## Metabolites
Coenzyme A; DG(22:0/13:0/0:0); Dihydroxyacetone phosphate; Docosanoyl-CoA; Glycerol 3-phosphate; Heneicosanoyl-CoA; Hydrogen Ion; LPA(22:0/0:0); NAD; NADH; PA(22:0/13:0); Phosphate; TG(22:0/13:0/21:0); Tridecanoyl-CoA; Water

## Description
A triglyceride (TG, triacylglycerol, TAG, or triacylglyceride) is an ester derived from glycerol and three fatty acids. Triglycerides are the main constituents of body fat in humans and other animals, as well as vegetable fat. They are also present in the blood to enable the bidirectional transference of adipose fat and blood glucose from the liver, and are a major component of human skin oils. (Wikipedia) De novo biosynthesis of triglycerides is also known as the phosphatidic acid pathway, and it is mainly associated with the liver and adipose tissue. All membrane-localized enzymes are coloured dark green in the image. First, dihydroxyacetone phosphate (or glycerone phosphate) from glycolysis is used by the cytosolic enzyme glycerol-3-phosphate dehydrogenase [NAD(+)] to synthesize sn-glycerol 3-phosphate. Second, the mitochondrial outer membrane enzyme glycerol-3-phosphate acyltransferase esterifies an acyl-group to the sn-1 position of sn-glycerol 3-phosphate to form 1-acyl-sn-glycerol 3-phosphate (lysophosphatidic acid or LPA). The next three steps are localized to the endoplasmic reticulum membrane. The enzyme 1-acyl-sn-glycerol-3-phosphate acyltransferase converts LPA into phosphatidic acid (1,2-diacyl-sn-glycerol 3-phosphate) by esterifying an acyl-group to the sn-2 position of the glycerol backbone. Next, magnesium-dependent phosphatidate phosphatase catalyzes the conversion of phosphatidic acid into diacylglycerol. Last, the enzyme diacylglycerol O-acyltransferase synthesizes triacylglycerol from diacylglycerol and a fatty acyl-CoA.

## References
PMID 18238778, PMID 21873652, PMID 16214399, PMID 8944226, PMID 24549054, PMID 7772607, PMID 14702039, PMID 17974005